Peptide metabolism in Yersinia enterocolitica IP2222
Subsystem of AGORA2 Yersinia enterocolitica IP2222, a genome-scale metabolic model of Yersinia enterocolitica IP2222, version 2.01. It holds 18 reactions and 8 genes.

1. Hydrolysis of L-alanyl-L-aspartate (ALAASP1c), EC 3.4.11.23
   L-alanyl-L-aspartate + H2O <=> L-alanine + L-aspartate  (cytosol)
   Genes: (YEPO36_RS02775 or YEPO36_RS02770 or YEPO36_RS01825) or YEPO36_RS19640 or YEPO36_RS07615 or YEPO36_RS11940 or YEPO36_RS03245 or YEPO36_RS14670

2. Hydrolysis of L-alanyl-L-glutamine (ALAGLN1c), EC 3.4.11.23
   L-alanyl-L-glutamine + H2O <=> L-alanine + L-glutamine  (cytosol)
   Genes: (YEPO36_RS01825 or YEPO36_RS02770 or YEPO36_RS02775) or YEPO36_RS19640 or YEPO36_RS07615 or YEPO36_RS11940 or YEPO36_RS03245 or YEPO36_RS14670

3. Hydrolysis of L-alanyl-L-glutamate (ALAGLU1c), EC 3.4.11.23
   L-alanyl-L-glutamate + H2O <=> L-alanine + L-glutamate  (cytosol)
   Genes: (YEPO36_RS01825 or YEPO36_RS02770 or YEPO36_RS02775) or YEPO36_RS19640 or YEPO36_RS07615 or YEPO36_RS11940 or YEPO36_RS03245 or YEPO36_RS14670

4. Hydrolysis of L-alanylglycine (ALAGLY1c), EC 3.4.11.23
   L-alanylglycine + H2O <=> L-alanine + Glycine  (cytosol)
   Genes: (YEPO36_RS01825 or YEPO36_RS02770 or YEPO36_RS02775) or YEPO36_RS19640 or YEPO36_RS07615 or YEPO36_RS11940 or YEPO36_RS03245 or YEPO36_RS14670

5. Hydrolysis of L-alanyl-L-histidine (ALAHIS1c), EC 3.4.11.23
   L-alanyl-L-histidine + H2O <=> L-alanine + L-histidine  (cytosol)
   Genes: (YEPO36_RS01825 or YEPO36_RS02770 or YEPO36_RS02775) or YEPO36_RS19640 or YEPO36_RS07615 or YEPO36_RS11940 or YEPO36_RS03245 or YEPO36_RS14670

6. Hydrolysis of L-alanyl-L-leucine (ALALEU1c), EC 3.4.11.23
   L-alanyl-L-leucine + H2O <=> L-alanine + L-leucine  (cytosol)
   Genes: (YEPO36_RS01825 or YEPO36_RS02770 or YEPO36_RS02775) or YEPO36_RS19640 or YEPO36_RS07615 or YEPO36_RS11940 or YEPO36_RS03245 or YEPO36_RS14670

7. Hydrolysis of L-alanyl-L-threonine (ALATHR1c), EC 3.4.11.23
   L-alanyl-L-threonine + H2O <=> L-alanine + L-threonine  (cytosol)
   Genes: (YEPO36_RS02775 or YEPO36_RS02770 or YEPO36_RS01825) or YEPO36_RS19640 or YEPO36_RS07615 or YEPO36_RS11940 or YEPO36_RS03245 or YEPO36_RS14670

8. Hydrolysis of L-methionyl-L-alanine (METALA1c), EC 3.4.11.23
   H2O + L-methionyl-L-alanine <=> L-alanine + L-methionine  (cytosol)
   Genes: (YEPO36_RS02770 or YEPO36_RS01825 or YEPO36_RS02775) or YEPO36_RS19640 or YEPO36_RS07615 or YEPO36_RS11940 or YEPO36_RS03245 or YEPO36_RS14670

9. Hydrolysis of Glycyl-L-methionine (GLYMET1c), EC 3.4.11.23
   Glycyl-L-methionine + H2O <=> Glycine + L-methionine  (cytosol)
   Genes: (YEPO36_RS02775 or YEPO36_RS02770 or YEPO36_RS01825) or YEPO36_RS19640 or YEPO36_RS07615 or YEPO36_RS11940 or YEPO36_RS03245 or YEPO36_RS14670

10. Hydrolysis of Glycyl-L-asparagine (GLYASN1c), EC 3.4.11.23
   Glycyl-L-asparagine + H2O <=> L-asparagine + Glycine  (cytosol)
   Genes: (YEPO36_RS01825 or YEPO36_RS02770 or YEPO36_RS02775) or YEPO36_RS19640 or YEPO36_RS07615 or YEPO36_RS11940 or YEPO36_RS03245 or YEPO36_RS14670

11. Hydrolysis of Glycyl-L-aspartate (GLYASP1c), EC 3.4.11.23
   Glycyl-L-aspartate + H2O <=> L-aspartate + Glycine  (cytosol)
   Genes: (YEPO36_RS02775 or YEPO36_RS02770 or YEPO36_RS01825) or YEPO36_RS19640 or YEPO36_RS07615 or YEPO36_RS11940 or YEPO36_RS03245 or YEPO36_RS14670

12. Hydrolysis of Glycyl-L-glutamine (GLYGLN1c), EC 3.4.11.23
   Glycyl-L-glutamine + H2O <=> L-glutamine + Glycine  (cytosol)
   Genes: (YEPO36_RS02770 or YEPO36_RS01825 or YEPO36_RS02775) or YEPO36_RS19640 or YEPO36_RS07615 or YEPO36_RS11940 or YEPO36_RS03245 or YEPO36_RS14670

13. Hydrolysis of Glycyl-L-glutamate (GLYGLU1c), EC 3.4.11.23
   Glycyl-L-glutamate + H2O <=> L-glutamate + Glycine  (cytosol)
   Genes: (YEPO36_RS02775 or YEPO36_RS01825 or YEPO36_RS02770) or YEPO36_RS19640 or YEPO36_RS07615 or YEPO36_RS11940 or YEPO36_RS03245 or YEPO36_RS14670

14. Hydrolysis of Glycylleucine (GLYLEUHYDROc), EC 3.4.11.2
   Glycylleucine + H2O <=> Glycine + L-leucine  (cytosol)
   Genes: (YEPO36_RS01825 or YEPO36_RS02770 or YEPO36_RS02775) or YEPO36_RS19640 or YEPO36_RS07615 or YEPO36_RS11940 or YEPO36_RS03245 or YEPO36_RS14670

15. Hydrolysis of Glycylphenylalanine (GLYPHEHYc), EC 3.4.11.2
   Glycylphenylalanine + H2O <=> Glycine + L-phenylalanine  (cytosol)
   Genes: (YEPO36_RS02775 or YEPO36_RS01825 or YEPO36_RS02770) or YEPO36_RS19640 or YEPO36_RS07615 or YEPO36_RS11940 or YEPO36_RS03245 or YEPO36_RS14670

16. Hydrolysis of Prolylglycine (GLYPROPRO1c), EC 3.4.13.18
   Glycylproline + H2O <=> Glycine + L-proline  (cytosol)
   Genes: (YEPO36_RS02775 or YEPO36_RS01825 or YEPO36_RS02770) or YEPO36_RS19640 or YEPO36_RS07615 or YEPO36_RS11940 or YEPO36_RS03245 or YEPO36_RS14670

17. Hydrolysis of Glycyl-L-tyrosine (GLYTYR1c), EC 3.4.11.23
   Glycyl-L-tyrosine + H2O <=> Glycine + L-tyrosine  (cytosol)
   Genes: (YEPO36_RS01825 or YEPO36_RS02770 or YEPO36_RS02775) or YEPO36_RS19640 or YEPO36_RS07615 or YEPO36_RS11940 or YEPO36_RS03245 or YEPO36_RS14670

18. Gly-Cys aminopeptidase (AMPTASEGC)
   Gly-Cys + H2O => L-cysteine + Glycine  (cytosol)
   Genes: (YEPO36_RS02770 or YEPO36_RS01825 or YEPO36_RS02775) or YEPO36_RS19640 or YEPO36_RS07615 or YEPO36_RS11940 or YEPO36_RS03245 or YEPO36_RS14670